Benzoxazinoid biosynthesis in Gallionella capsiferriformans (strain ES-2)
Subsystem of Path2Models BMID000000141931, a genome-scale metabolic model of Gallionella capsiferriformans (strain ES-2). It holds 1 reaction and 3 genes.
The model assigns no subsystems; reactions are grouped by the KEGG pathway of their KEGG reaction, so a group may be only a fragment of its pathway. Arrows are two-way because the pipeline did not curate directions.

- indole + D-glyceraldehyde 3-phosphate <=> (1S,2R)-1-C-(indol-3-yl)glycerol 3-phosphate(2-) in the intracellular. (1S,2R)-1-C-(indol-3-yl)glycerol 3-phosphate D-glyceraldehyde-3-phosphate-lyase (EC 4.1.2.8, 4.2.1.20), encoded by Galf_0500 or MetaCyc_GHXI_514_MONOMER or MetaCyc_GHXI_515_MONOMER.

Genes: Galf_0500, MetaCyc_GHXI_514_MONOMER, MetaCyc_GHXI_515_MONOMER